One subsystem of 367737.6 (emmamglass/PATHGENN), a genome-scale metabolic model of Aliarcobacter butzleri RM4018: 10 reactions and 14 genes.
The model file names no subsystems; reactions are grouped by the subsystem or pathway that their identifiers have in BiGG, VMH, KEGG or MetaCyc, so a group may be only a fragment of its pathway.
The model names genes by KEGG entries, such as abu:Abu_0301. These are probably homologs, not this organism's own genes.

- Succinate + Q <-> Fumarate + QH2 in the cytosol. Complex_II (EC 1.3.5.1), encoded by abu:Abu_0301 or abu:Abu_0300 or abu:Abu_0299.
- L-Malate <-> H2O + Fumarate in the cytosol. Fumarate Hydratase (EC 4.2.1.2), encoded by abu:Abu_0719 or abu:Abu_1928.
- ATP + Pyruvate + H2CO3 -> ADP + Phosphate + Oxaloacetate + H+ in the cytosol. Pyruvic Carboxylase (EC 6.4.1.1), encoded by abu:Abu_0605 or abu:Abu_0176.
- L-Malate + A <-> Oxaloacetate + AH2 in the cytosol. (S)-Malate:(acceptor) oxidoreductase (EC 1.1.5.4), encoded by abu:Abu_0518.
- NAD + L-Malate <-> NADH + Oxaloacetate + H+ in the cytosol. Malate Dehydrogenase (Nad) (EC 1.1.1.299, 1.1.1.37), encoded by abu:Abu_1315.
- H2O + Acetyl-CoA + Oxaloacetate -> CoA + H+ + Citrate in the cytosol. Citrate Synthase (EC 2.3.3.1, 2.3.3.16, 2.3.3.3), encoded by abu:Abu_0310.
- Citrate <-> H2O + cis-Aconitate in the cytosol. Aconitate Hydratase (EC 4.2.1.3, 4.2.1.4), encoded by hyf:DTO96_101282 or abu:Abu_1439 or beo:BEH_17090.
- cis-Aconitate + H2O <-> Isocitrate in the cytosol. Aconitate Hydratase, Cytoplasmic, Putative / Citrate Hydro-Lyase/Aconitase, Putative (EC 4.2.1.3), encoded by hyf:DTO96_101282 or abu:Abu_1439 or beo:BEH_17090.
- Isocitrate + NADP <-> NADPH + H+ + Oxalosuccinate in the cytosol. Isocitrate:Nadp+ Oxidoreductase (EC 1.1.1.42), encoded by abu:Abu_1314.
- Oxalosuccinate + H+ -> CO2 + 2-Oxoglutarate in the cytosol. IDH (ambiguous) (EC 1.1.1.42, 4.1.1.-), encoded by abu:Abu_1314.

Subsystem: Citrate cycle (TCA cycle)